superpathway of fermentation (Chlamydomonas reinhardtii) in Streptococcus parasanguinis ATCC 15912
Subsystem of Generated by homology with MetaCyc database (JunGeng/Microbiota-D3), a genome-scale metabolic model of Streptococcus parasanguinis ATCC 15912. It holds 5 reactions and 5 genes.

- ethanol + NAD+ ⇌ acetaldehyde + NADH + H+ in the system. alcohol dehydrogenase;ethanol dehydrogenase;NAD-dependent alcohol dehydrogenase;ethanol:NAD+ oxidoreductase (EC 1.1.1.1), encoded by adhE or adhP.
- acetaldehyde + CoA + NAD+ ⇌ acetyl-CoA + NADH + H+ in the system. acetaldehyde dehydrogenase (acylating);acetaldehyde dehydrogenase (acetylating);acylating aldehyde dehydrogenase (EC 1.2.1.10), encoded by adhE.
- acetyl-CoA + formate ⇌ CoA + pyruvate in the system. pyruvate formate-lyase;pyruvate formate lyase (EC 2.3.1.54), encoded by pflB.
- acetyl-CoA + phosphate ⇌ acetyl phosphate + CoA in the system. phosphate acetyltransferase;phosphotransacetylase (EC 2.3.1.8), encoded by pta.
- acetate + ATP ⇌ acetyl phosphate + ADP in the system. acetate kinase (EC 2.7.2.1), encoded by HMPREF0833_RS08335.

Genes: adhE, adhP, HMPREF0833_RS08335, pflB, pta